Pathway: Fatty acid metabolism - Cinclus cinclus (white-throated dipper) (part 1 of 2)
KEGG pathway ccic01212
Organism: Cinclus cinclus (white-throated dipper) (Eukaryotes > Animals > Birds > Passeriformes)
Genes are placed on KEGG's reference pathway by orthology. The organism may not use every step.
Only part of this genome's gene assignments is listed here.
Class: Pathway map

Fatty acid biosynthesis, elongation (module M00083, complete in this genome)
Step 1: Acetyl-[acyl-carrier protein] + Malonyl-[acyl-carrier protein] => Acetoacetyl-[acp]. Acetyl-[acyl-carrier protein] + Malonyl-[acyl-carrier protein] <=> Acetoacetyl-[acp] + CO2 + Acyl-carrier protein (R04355, EC 2.3.1.179, 2.3.1.85). Catalysed by fatty acid synthase, animal type: FASN (134051898); 3-oxoacyl-[acyl-carrier-protein] synthase II: OXSM (134053712).
Step 2: Acetoacetyl-[acp] => (3R)-3-Hydroxybutanoyl-[acyl-carrier protein]. (3R)-3-Hydroxybutanoyl-[acyl-carrier protein] + NADP+ <=> Acetoacetyl-[acp] + NADPH + H+ (R04533, EC 2.3.1.85, 1.1.1.-). Catalysed by fatty acid synthase, animal type: FASN; carbonyl reductase 4 / 3-oxoacyl-[acyl-carrier protein] reductase beta subunit: CBR4 (134044460).
Step 3: (3R)-3-Hydroxybutanoyl-[acyl-carrier protein] => But-2-enoyl-[acyl-carrier protein]. (3R)-3-Hydroxybutanoyl-[acyl-carrier protein] <=> But-2-enoyl-[acyl-carrier protein] + H2O (R04428, EC 2.3.1.85, 4.2.1.-). Catalysed by fatty acid synthase, animal type: FASN; 3-hydroxyacyl-thioester dehydratase, animal type: HTD2 (134048562).
Step 4: But-2-enoyl-[acyl-carrier protein] => Butyryl-[acp]. Butyryl-[acp] + NADP+ <=> But-2-enoyl-[acyl-carrier protein] + NADPH + H+ (R04430, EC 2.3.1.85, 1.3.1.-). Catalysed by fatty acid synthase, animal type: FASN; mitochondrial enoyl-[acyl-carrier protein] reductase / trans-2-enoyl-CoA reductase: MECR (134053727).
Step 5: Butyryl-[acp] + Malonyl-[acyl-carrier protein] => 3-Oxohexanoyl-[acp]. Butyryl-[acp] + Malonyl-[acyl-carrier protein] <=> 3-Oxohexanoyl-[acp] + CO2 + Acyl-carrier protein (R04952, EC 2.3.1.179, 2.3.1.85). Catalysed by fatty acid synthase, animal type: FASN; 3-oxoacyl-[acyl-carrier-protein] synthase II: OXSM.
Step 6: 3-Oxohexanoyl-[acp] => (3R)-3-Hydroxyhexanoyl-[acyl-carrier protein]. (3R)-3-Hydroxyhexanoyl-[acyl-carrier protein] + NADP+ <=> 3-Oxohexanoyl-[acp] + NADPH + H+ (R04953, EC 2.3.1.85, 1.1.1.-). Catalysed by fatty acid synthase, animal type: FASN; carbonyl reductase 4 / 3-oxoacyl-[acyl-carrier protein] reductase beta subunit: CBR4.
Step 7: (3R)-3-Hydroxyhexanoyl-[acyl-carrier protein] => trans-Hex-2-enoyl-[acp]. (3R)-3-Hydroxyhexanoyl-[acyl-carrier protein] <=> trans-Hex-2-enoyl-[acp] + H2O (R04954, EC 2.3.1.85, 4.2.1.-). Catalysed by fatty acid synthase, animal type: FASN; 3-hydroxyacyl-thioester dehydratase, animal type: HTD2.
Step 8: trans-Hex-2-enoyl-[acp] => Hexanoyl-[acp]. Hexanoyl-[acp] + NADP+ <=> trans-Hex-2-enoyl-[acp] + NADPH + H+ (R04956, EC 2.3.1.85, 1.3.1.-). Catalysed by fatty acid synthase, animal type: FASN; mitochondrial enoyl-[acyl-carrier protein] reductase / trans-2-enoyl-CoA reductase: MECR.
Step 9: Hexanoyl-[acp] + Malonyl-[acyl-carrier protein] => 3-Oxooctanoyl-[acp]. Hexanoyl-[acp] + Malonyl-[acyl-carrier protein] <=> 3-Oxooctanoyl-[acp] + CO2 + Acyl-carrier protein (R04957, EC 2.3.1.179, 2.3.1.85). Catalysed by fatty acid synthase, animal type: FASN; 3-oxoacyl-[acyl-carrier-protein] synthase II: OXSM.
Step 10: 3-Oxooctanoyl-[acp] => (3R)-3-Hydroxyoctanoyl-[acyl-carrier protein]. (3R)-3-Hydroxyoctanoyl-[acyl-carrier protein] + NADP+ <=> 3-Oxooctanoyl-[acp] + NADPH + H+ (R04536, EC 2.3.1.85, 1.1.1.-). Catalysed by fatty acid synthase, animal type: FASN; carbonyl reductase 4 / 3-oxoacyl-[acyl-carrier protein] reductase beta subunit: CBR4.
Step 11: (3R)-3-Hydroxyoctanoyl-[acyl-carrier protein] => trans-Oct-2-enoyl-[acp]. (3R)-3-Hydroxyoctanoyl-[acyl-carrier protein] <=> trans-Oct-2-enoyl-[acp] + H2O (R04537, EC 2.3.1.85, 4.2.1.-). Catalysed by fatty acid synthase, animal type: FASN; 3-hydroxyacyl-thioester dehydratase, animal type: HTD2.
Step 12: trans-Oct-2-enoyl-[acp] => Octanoyl-[acp]. Octanoyl-[acp] + NADP+ <=> trans-Oct-2-enoyl-[acp] + NADPH + H+ (R04959, EC 2.3.1.85, 1.3.1.-). Catalysed by fatty acid synthase, animal type: FASN; mitochondrial enoyl-[acyl-carrier protein] reductase / trans-2-enoyl-CoA reductase: MECR.
Step 13: Octanoyl-[acp] + Malonyl-[acyl-carrier protein] => 3-Oxodecanoyl-[acp]. Octanoyl-[acp] + Malonyl-[acyl-carrier protein] <=> 3-Oxodecanoyl-[acp] + CO2 + Acyl-carrier protein (R04960, EC 2.3.1.179, 2.3.1.85). Catalysed by fatty acid synthase, animal type: FASN; 3-oxoacyl-[acyl-carrier-protein] synthase II: OXSM.
Step 14: 3-Oxodecanoyl-[acp] => (3R)-3-Hydroxydecanoyl-[acyl-carrier protein]. (3R)-3-Hydroxydecanoyl-[acyl-carrier protein] + NADP+ <=> 3-Oxodecanoyl-[acp] + NADPH (R04534, EC 2.3.1.85, 1.1.1.-). Catalysed by fatty acid synthase, animal type: FASN; carbonyl reductase 4 / 3-oxoacyl-[acyl-carrier protein] reductase beta subunit: CBR4.
Step 15: (3R)-3-Hydroxydecanoyl-[acyl-carrier protein] => trans-Dec-2-enoyl-[acp]. (3R)-3-Hydroxydecanoyl-[acyl-carrier protein] <=> trans-Dec-2-enoyl-[acp] + H2O (R04535, EC 2.3.1.85, 4.2.1.-). Catalysed by fatty acid synthase, animal type: FASN; 3-hydroxyacyl-thioester dehydratase, animal type: HTD2.
Step 16: trans-Dec-2-enoyl-[acp] => Decanoyl-[acp]. Decanoyl-[acp] + NADP+ <=> trans-Dec-2-enoyl-[acp] + NADPH + H+ (R04962, EC 2.3.1.85, 1.3.1.-). Catalysed by fatty acid synthase, animal type: FASN; mitochondrial enoyl-[acyl-carrier protein] reductase / trans-2-enoyl-CoA reductase: MECR.
Step 17: Decanoyl-[acp] + Malonyl-[acyl-carrier protein] => 3-Oxododecanoyl-[acp]. Decanoyl-[acp] + Malonyl-[acyl-carrier protein] <=> 3-Oxododecanoyl-[acp] + CO2 + Acyl-carrier protein (R04963, EC 2.3.1.179, 2.3.1.85). Catalysed by fatty acid synthase, animal type: FASN; 3-oxoacyl-[acyl-carrier-protein] synthase II: OXSM.
Step 18: 3-Oxododecanoyl-[acp] => (3R)-3-Hydroxydodecanoyl-[acyl-carrier protein]. (3R)-3-Hydroxydodecanoyl-[acyl-carrier protein] + NADP+ <=> 3-Oxododecanoyl-[acp] + NADPH + H+ (R04964, EC 2.3.1.85, 1.1.1.-). Catalysed by fatty acid synthase, animal type: FASN; carbonyl reductase 4 / 3-oxoacyl-[acyl-carrier protein] reductase beta subunit: CBR4.
Step 19: (3R)-3-Hydroxydodecanoyl-[acyl-carrier protein] => trans-Dodec-2-enoyl-[acp]. (3R)-3-Hydroxydodecanoyl-[acyl-carrier protein] <=> trans-Dodec-2-enoyl-[acp] + H2O (R04965, EC 2.3.1.85, 4.2.1.-). Catalysed by fatty acid synthase, animal type: FASN; 3-hydroxyacyl-thioester dehydratase, animal type: HTD2.
Step 20: trans-Dodec-2-enoyl-[acp] => Dodecanoyl-[acyl-carrier protein]. Dodecanoyl-[acyl-carrier protein] + NADP+ <=> trans-Dodec-2-enoyl-[acp] + NADPH + H+ (R04725, EC 2.3.1.85, 1.3.1.-). Catalysed by fatty acid synthase, animal type: FASN; mitochondrial enoyl-[acyl-carrier protein] reductase / trans-2-enoyl-CoA reductase: MECR.
Step 21: Dodecanoyl-[acyl-carrier protein] + Malonyl-[acyl-carrier protein] => 3-Oxotetradecanoyl-[acp]. Dodecanoyl-[acyl-carrier protein] + Malonyl-[acyl-carrier protein] <=> 3-Oxotetradecanoyl-[acp] + CO2 + Acyl-carrier protein (R04726, EC 2.3.1.179, 2.3.1.85). Catalysed by fatty acid synthase, animal type: FASN; 3-oxoacyl-[acyl-carrier-protein] synthase II: OXSM.
Step 22: 3-Oxotetradecanoyl-[acp] => (3R)-3-Hydroxytetradecanoyl-[acyl-carrier protein]. (3R)-3-Hydroxytetradecanoyl-[acyl-carrier protein] + NADP+ <=> 3-Oxotetradecanoyl-[acp] + NADPH + H+ (R04566, EC 2.3.1.85, 1.1.1.-). Catalysed by fatty acid synthase, animal type: FASN; carbonyl reductase 4 / 3-oxoacyl-[acyl-carrier protein] reductase beta subunit: CBR4.
Step 23: (3R)-3-Hydroxytetradecanoyl-[acyl-carrier protein] => trans-Tetradec-2-enoyl-[acp]. (3R)-3-Hydroxytetradecanoyl-[acyl-carrier protein] <=> trans-Tetradec-2-enoyl-[acp] + H2O (R04568, EC 2.3.1.85, 4.2.1.-). Catalysed by fatty acid synthase, animal type: FASN; 3-hydroxyacyl-thioester dehydratase, animal type: HTD2.
Step 24: trans-Tetradec-2-enoyl-[acp] => Tetradecanoyl-[acp]. Tetradecanoyl-[acp] + NADP+ <=> trans-Tetradec-2-enoyl-[acp] + NADPH + H+ (R04967, EC 2.3.1.85, 1.3.1.-). Catalysed by fatty acid synthase, animal type: FASN; mitochondrial enoyl-[acyl-carrier protein] reductase / trans-2-enoyl-CoA reductase: MECR.
Step 25: Tetradecanoyl-[acp] + Malonyl-[acyl-carrier protein] => 3-Oxohexadecanoyl-[acp]. Tetradecanoyl-[acp] + Malonyl-[acyl-carrier protein] <=> 3-Oxohexadecanoyl-[acp] + CO2 + Acyl-carrier protein (R04968, EC 2.3.1.179, 2.3.1.85). Catalysed by fatty acid synthase, animal type: FASN; 3-oxoacyl-[acyl-carrier-protein] synthase II: OXSM.
Step 26: 3-Oxohexadecanoyl-[acp] => (3R)-3-Hydroxypalmitoyl-[acyl-carrier protein]. (3R)-3-Hydroxypalmitoyl-[acyl-carrier protein] + NADP+ <=> 3-Oxohexadecanoyl-[acp] + NADPH + H+ (R04543, EC 2.3.1.85, 1.1.1.-). Catalysed by fatty acid synthase, animal type: FASN; carbonyl reductase 4 / 3-oxoacyl-[acyl-carrier protein] reductase beta subunit: CBR4.
Step 27: (3R)-3-Hydroxypalmitoyl-[acyl-carrier protein] => trans-Hexadec-2-enoyl-[acp]. (3R)-3-Hydroxypalmitoyl-[acyl-carrier protein] <=> trans-Hexadec-2-enoyl-[acp] + H2O (R04544, EC 2.3.1.85, 4.2.1.-). Catalysed by fatty acid synthase, animal type: FASN; 3-hydroxyacyl-thioester dehydratase, animal type: HTD2.
Step 28: trans-Hexadec-2-enoyl-[acp] => Hexadecanoyl-[acp]. Hexadecanoyl-[acp] + NADP+ <=> trans-Hexadec-2-enoyl-[acp] + NADPH + H+ (R04970, EC 2.3.1.85, 1.3.1.-). Catalysed by fatty acid synthase, animal type: FASN; mitochondrial enoyl-[acyl-carrier protein] reductase / trans-2-enoyl-CoA reductase: MECR.

beta-Oxidation (module M00087, complete in this genome)
Step 1: Palmitoyl-CoA => trans-Hexadec-2-enoyl-CoA. Palmitoyl-CoA + FAD <=> trans-Hexadec-2-enoyl-CoA + FADH2 (R01279, EC 1.3.3.6, 1.3.8.7, 1.3.8.8). Catalysed by acyl-CoA oxidase: ACOX3 (134044235), ACOX1 (134051908); acyl-CoA dehydrogenase: ACADM (134046579), 134055734; long-chain-acyl-CoA dehydrogenase: ACADL (134052320).
Step 2: trans-Hexadec-2-enoyl-CoA <=> (S)-3-Hydroxyhexadecanoyl-CoA. (S)-3-Hydroxyhexadecanoyl-CoA <=> trans-Hexadec-2-enoyl-CoA + H2O (R04738, EC 4.2.1.17). Catalysed by enoyl-CoA hydratase: ECHS1 (134046204); enoyl-CoA hydratase / 3-hydroxyacyl-CoA dehydrogenase / 3,2-trans-enoyl-CoA isomerase: EHHADH (134047852); enoyl-CoA hydratase / long-chain 3-hydroxyacyl-CoA dehydrogenase: HADHA (134041536).
Step 3: (S)-3-Hydroxyhexadecanoyl-CoA <=> 3-Oxopalmitoyl-CoA. (S)-3-Hydroxyhexadecanoyl-CoA + NAD+ <=> 3-Oxopalmitoyl-CoA + NADH + H+ (R04737, EC 1.1.1.211, 1.1.1.35). Catalysed by 3-hydroxyacyl-CoA dehydrogenase: HADH (134044535); enoyl-CoA hydratase / 3-hydroxyacyl-CoA dehydrogenase / 3,2-trans-enoyl-CoA isomerase: EHHADH; enoyl-CoA hydratase / long-chain 3-hydroxyacyl-CoA dehydrogenase: HADHA.
Step 4: 3-Oxopalmitoyl-CoA <=> Tetradecanoyl-CoA + Acetyl-CoA. Tetradecanoyl-CoA + Acetyl-CoA <=> CoA + 3-Oxopalmitoyl-CoA (R03991, EC 2.3.1.16). Catalysed by acetyl-CoA acyltransferase 2: ACAA2 (134056395); acetyl-CoA acyltransferase: HADHB (134042356); acetyl-CoA acyltransferase 1: ACAA1 (134051911).
Step 5: Tetradecanoyl-CoA => trans-Tetradec-2-enoyl-CoA. Tetradecanoyl-CoA + FAD <=> trans-Tetradec-2-enoyl-CoA + FADH2 (R03990, EC 1.3.3.6, 1.3.8.7, 1.3.8.8). Catalysed by acyl-CoA oxidase: ACOX3, ACOX1; acyl-CoA dehydrogenase: ACADM, 134055734; long-chain-acyl-CoA dehydrogenase: ACADL.
Step 6: trans-Tetradec-2-enoyl-CoA <=> (S)-3-Hydroxytetradecanoyl-CoA. (S)-3-Hydroxytetradecanoyl-CoA <=> trans-Tetradec-2-enoyl-CoA + H2O (R04740, EC 4.2.1.17). Catalysed by enoyl-CoA hydratase: ECHS1; enoyl-CoA hydratase / 3-hydroxyacyl-CoA dehydrogenase / 3,2-trans-enoyl-CoA isomerase: EHHADH; enoyl-CoA hydratase / long-chain 3-hydroxyacyl-CoA dehydrogenase: HADHA.
Step 7: (S)-3-Hydroxytetradecanoyl-CoA <=> 3-Oxotetradecanoyl-CoA. (S)-3-Hydroxytetradecanoyl-CoA + NAD+ <=> 3-Oxotetradecanoyl-CoA + NADH (R04739, EC 1.1.1.211, 1.1.1.35). Catalysed by 3-hydroxyacyl-CoA dehydrogenase: HADH; enoyl-CoA hydratase / 3-hydroxyacyl-CoA dehydrogenase / 3,2-trans-enoyl-CoA isomerase: EHHADH; enoyl-CoA hydratase / long-chain 3-hydroxyacyl-CoA dehydrogenase: HADHA.
Step 8: 3-Oxotetradecanoyl-CoA <=> Lauroyl-CoA + Acetyl-CoA. Lauroyl-CoA + Acetyl-CoA <=> CoA + 3-Oxotetradecanoyl-CoA (R03858, EC 2.3.1.16). Catalysed by acetyl-CoA acyltransferase 2: ACAA2; acetyl-CoA acyltransferase: HADHB; acetyl-CoA acyltransferase 1: ACAA1.
Step 9: Lauroyl-CoA => 2-trans-Dodecenoyl-CoA. Lauroyl-CoA + FAD <=> 2-trans-Dodecenoyl-CoA + FADH2 (R03857, EC 1.3.3.6, 1.3.8.7, 1.3.8.8). Catalysed by acyl-CoA oxidase: ACOX3, ACOX1; acyl-CoA dehydrogenase: ACADM, 134055734; long-chain-acyl-CoA dehydrogenase: ACADL.
Step 10: 2-trans-Dodecenoyl-CoA <=> (S)-3-Hydroxydodecanoyl-CoA. (S)-3-Hydroxydodecanoyl-CoA <=> 2-trans-Dodecenoyl-CoA + H2O (R04170, EC 4.2.1.17). Catalysed by enoyl-CoA hydratase: ECHS1; enoyl-CoA hydratase / 3-hydroxyacyl-CoA dehydrogenase / 3,2-trans-enoyl-CoA isomerase: EHHADH; enoyl-CoA hydratase / long-chain 3-hydroxyacyl-CoA dehydrogenase: HADHA.
Step 11: (S)-3-Hydroxydodecanoyl-CoA <=> 3-Oxododecanoyl-CoA. (S)-3-Hydroxydodecanoyl-CoA + NAD+ <=> 3-Oxododecanoyl-CoA + NADH + H+ (R04741, EC 1.1.1.211, 1.1.1.35). Catalysed by 3-hydroxyacyl-CoA dehydrogenase: HADH; enoyl-CoA hydratase / 3-hydroxyacyl-CoA dehydrogenase / 3,2-trans-enoyl-CoA isomerase: EHHADH; enoyl-CoA hydratase / long-chain 3-hydroxyacyl-CoA dehydrogenase: HADHA.
Step 12: 3-Oxododecanoyl-CoA <=> Decanoyl-CoA + Acetyl-CoA. Decanoyl-CoA + Acetyl-CoA <=> CoA + 3-Oxododecanoyl-CoA (R04742, EC 2.3.1.16). Catalysed by acetyl-CoA acyltransferase 2: ACAA2; acetyl-CoA acyltransferase: HADHB; acetyl-CoA acyltransferase 1: ACAA1.
Step 13: Decanoyl-CoA => trans-Dec-2-enoyl-CoA. Decanoyl-CoA + FAD <=> trans-Dec-2-enoyl-CoA + FADH2 (R04754, EC 1.3.3.6, 1.3.8.7, 1.3.8.8). Catalysed by acyl-CoA oxidase: ACOX3, ACOX1; acyl-CoA dehydrogenase: ACADM, 134055734; long-chain-acyl-CoA dehydrogenase: ACADL.
Step 14: trans-Dec-2-enoyl-CoA <=> (S)-Hydroxydecanoyl-CoA. (S)-Hydroxydecanoyl-CoA <=> trans-Dec-2-enoyl-CoA + H2O (R04744, EC 4.2.1.17). Catalysed by enoyl-CoA hydratase: ECHS1; enoyl-CoA hydratase / 3-hydroxyacyl-CoA dehydrogenase / 3,2-trans-enoyl-CoA isomerase: EHHADH; enoyl-CoA hydratase / long-chain 3-hydroxyacyl-CoA dehydrogenase: HADHA.
Step 15: (S)-Hydroxydecanoyl-CoA <=> 3-Oxodecanoyl-CoA. (S)-Hydroxydecanoyl-CoA + NAD+ <=> 3-Oxodecanoyl-CoA + NADH + H+ (R04743, EC 1.1.1.211, 1.1.1.35). Catalysed by 3-hydroxyacyl-CoA dehydrogenase: HADH; enoyl-CoA hydratase / 3-hydroxyacyl-CoA dehydrogenase / 3,2-trans-enoyl-CoA isomerase: EHHADH; enoyl-CoA hydratase / long-chain 3-hydroxyacyl-CoA dehydrogenase: HADHA.
Step 16: 3-Oxodecanoyl-CoA <=> Octanoyl-CoA + Acetyl-CoA. Octanoyl-CoA + Acetyl-CoA <=> CoA + 3-Oxodecanoyl-CoA (R03778, EC 2.3.1.16). Catalysed by acetyl-CoA acyltransferase 2: ACAA2; acetyl-CoA acyltransferase: HADHB; acetyl-CoA acyltransferase 1: ACAA1.
Step 17: Octanoyl-CoA => trans-Oct-2-enoyl-CoA. Octanoyl-CoA + FAD <=> trans-Oct-2-enoyl-CoA + FADH2 (R03777, EC 1.3.3.6, 1.3.8.7, 1.3.8.8). Catalysed by acyl-CoA oxidase: ACOX3, ACOX1; acyl-CoA dehydrogenase: ACADM, 134055734; long-chain-acyl-CoA dehydrogenase: ACADL.
Step 18: trans-Oct-2-enoyl-CoA <=> (S)-3-Hydroxyoctanoyl-CoA. (S)-3-Hydroxyoctanoyl-CoA <=> trans-Oct-2-enoyl-CoA + H2O (R04746, EC 4.2.1.17). Catalysed by enoyl-CoA hydratase: ECHS1; enoyl-CoA hydratase / 3-hydroxyacyl-CoA dehydrogenase / 3,2-trans-enoyl-CoA isomerase: EHHADH; enoyl-CoA hydratase / long-chain 3-hydroxyacyl-CoA dehydrogenase: HADHA.
Step 19: (S)-3-Hydroxyoctanoyl-CoA <=> 3-Oxooctanoyl-CoA. (S)-3-Hydroxyoctanoyl-CoA + NAD+ <=> 3-Oxooctanoyl-CoA + NADH + H+ (R04745, EC 1.1.1.211, 1.1.1.35). Catalysed by 3-hydroxyacyl-CoA dehydrogenase: HADH; enoyl-CoA hydratase / 3-hydroxyacyl-CoA dehydrogenase / 3,2-trans-enoyl-CoA isomerase: EHHADH; enoyl-CoA hydratase / long-chain 3-hydroxyacyl-CoA dehydrogenase: HADHA.
Step 20: 3-Oxooctanoyl-CoA <=> Hexanoyl-CoA + Acetyl-CoA. Hexanoyl-CoA + Acetyl-CoA <=> CoA + 3-Oxooctanoyl-CoA (R04747, EC 2.3.1.16). Catalysed by acetyl-CoA acyltransferase 2: ACAA2; acetyl-CoA acyltransferase: HADHB; acetyl-CoA acyltransferase 1: ACAA1.
Step 21: Hexanoyl-CoA => trans-Hex-2-enoyl-CoA. Hexanoyl-CoA + FAD <=> trans-Hex-2-enoyl-CoA + FADH2 (R04751, EC 1.3.3.6, 1.3.8.1, 1.3.8.5, 1.3.8.7, 1.3.8.8). Catalysed by acyl-CoA oxidase: ACOX3, ACOX1; butyryl-CoA dehydrogenase: ACADS (134050866); acyl-CoA dehydrogenase: ACADM, 134055734; long-chain-acyl-CoA dehydrogenase: ACADL; short-chain 2-methylacyl-CoA dehydrogenase: ACADSB (134046246).
Step 22: trans-Hex-2-enoyl-CoA <=> (S)-Hydroxyhexanoyl-CoA. (S)-Hydroxyhexanoyl-CoA <=> trans-Hex-2-enoyl-CoA + H2O (R04749, EC 4.2.1.17). Catalysed by enoyl-CoA hydratase: ECHS1; enoyl-CoA hydratase / 3-hydroxyacyl-CoA dehydrogenase / 3,2-trans-enoyl-CoA isomerase: EHHADH; enoyl-CoA hydratase / long-chain 3-hydroxyacyl-CoA dehydrogenase: HADHA.
Step 23: (S)-Hydroxyhexanoyl-CoA <=> 3-Oxohexanoyl-CoA. (S)-Hydroxyhexanoyl-CoA + NAD+ <=> 3-Oxohexanoyl-CoA + NADH + H+ (R04748, EC 1.1.1.211, 1.1.1.35). Catalysed by 3-hydroxyacyl-CoA dehydrogenase: HADH; enoyl-CoA hydratase / 3-hydroxyacyl-CoA dehydrogenase / 3,2-trans-enoyl-CoA isomerase: EHHADH; enoyl-CoA hydratase / long-chain 3-hydroxyacyl-CoA dehydrogenase: HADHA.
Step 24: 3-Oxohexanoyl-CoA <=> Butanoyl-CoA + Acetyl-CoA. Acetyl-CoA + Butanoyl-CoA <=> CoA + 3-Oxohexanoyl-CoA (R01177, EC 2.3.1.16, 2.3.1.9). Catalysed by acetyl-CoA C-acetyltransferase: ACAT2 (134041841), ACAT1 (134057665); acetyl-CoA acyltransferase 2: ACAA2; acetyl-CoA acyltransferase: HADHB; acetyl-CoA acyltransferase 1: ACAA1.
